One subsystem of 626369.3 (emmamglass/ProbioticsAndWomensHealth), a genome-scale metabolic model of Granulicatella elegans ATCC 700633: 8 reactions and 8 genes.
The model file names no subsystems; reactions are grouped by the subsystem or pathway that their identifiers have in BiGG, VMH, KEGG or MetaCyc, so a group may be only a fragment of its pathway.
Gene identifiers with a prefix, such as jeh:EJN90_09425, appear to be sequence matches in KEGG and can belong to other species.

1. 3-dehydro-L-gulonate-6-phosphate carboxy-lyase, EC 4.1.1.85
   3-keto-L-gulonate-6-phosphate + H+ => L-Xylulose 5-phosphate + CO2  (cytosol)
   Genes: jeh:EJN90_09425

2. Ribulose Phosphate 3 Epimerase, EC 5.-.-.-, 5.1.3.1, 5.1.3.22
   L-ribulose-5-phosphate <=> L-Xylulose 5-phosphate  (cytosol)
   Genes: jeh:EJN90_09440

3. GALU, EC 2.7.7.9
   UTP + Glucose-1-phosphate <=> PPi + UDP-glucose  (cytosol)
   Genes: jpo:G7058_04815

4. Atp:L-Xylulose 1-Phosphotransferase, EC 2.7.1.5
   L-Lyxulose + ATP <=> L-Xylulose 1-phosphate + ADP + H+  (cytosol)
   Genes: adc:FOC79_06285

5. L-Xylulose 1-Phosphate Glycolaldehyde-Lyase (Glycerone-Phosphate-Forming), EC 4.1.2.19
   L-Xylulose 1-phosphate <=> Glycolaldehyde + Glycerone-phosphate  (cytosol)
   Genes: sanc:SANR_0207

6. L-ribulose-5-phosphate 4-epimerase, EC 5.1.3.4
   L-ribulose-5-phosphate <=> D-Xylulose5-phosphate  (cytosol)
   Genes: jeh:EJN90_09435

7. D-Ribitol-5-phosphate:NADP+ 2-oxidoreductase, EC 1.1.1.137, 1.1.1.405
   Ribitol 5-phosphate + NADP <=> NADPH + H+ + D-Ribulose5-phosphate  (cytosol)
   Genes: adc:FOC79_09370

8. CTP:D-ribitol-5-phosphate cytidylyltransferase, EC 2.7.7.40
   CTP + Ribitol 5-phosphate <=> CDP-ribitol + PPi  (cytosol)
   Genes: adc:FOC79_09375

Subsystem: Pentose and glucuronate interconversions